blankName (saracardoso/Metabolic_Models): Transport reactions (part 6 of 21)
Organism: Homo sapiens
4034 reactions and 586 genes.

reaction | equation | compartment | EC | gene rule | PMID
MAR05092 | isoleucine [cytosol] -> isoleucine [extracellular] | several | - | (SLC7A8 and SLC3A2) or SLC7A2 or SLC7A5 or SLC36A1 or SLC7A1 or SLC43A1 or SLC7A7 or SLC7A3 or SLC43A2 | 12930836, 16288981, 911815, 10049700, 10574970, 11389679, 11557028, 11564694, 12824232, 14574404 Closed in the default model.
MAR05316 | isoleucine [extracellular] + Na+ [extracellular] -> isoleucine [cytosol] + Na+ [cytosol] | several | - | SLC6A15 or SLC6A19 or SLC6A14 | 12930836, 17322374 Closed in the default model.
MAR05472 | glycine [cytosol] + isoleucine [extracellular] <-> glycine [extracellular] + isoleucine [cytosol] | several | - | SLC7A5 | 14770309, 14770310
MAR05320 | glycine [extracellular] + Na+ [extracellular] -> glycine [cytosol] + Na+ [cytosol] | several | - | SLC38A1 or SLC38A2 or SLC38A4 or SLC6A19 or SLC6A14 | 12845534, 10823827, 11452978, 15632147 Closed in the default model.
MAR05460 | glycine [cytosol] + serine [extracellular] <-> glycine [extracellular] + serine [cytosol] | several | - | SLC7A5 or SLC7A10 or SLC3A2 | 14770309, 14770310
MAR05462 | glycine [cytosol] + tryptophan [extracellular] <-> glycine [extracellular] + tryptophan [cytosol] | several | - | SLC7A5 | 14770309, 14770310
MAR05463 | glycine [cytosol] + phenylalanine [extracellular] <-> glycine [extracellular] + phenylalanine [cytosol] | several | - | SLC7A5 | 14770309, 14770310
MAR05464 | glycine [cytosol] + tyrosine [extracellular] <-> glycine [extracellular] + tyrosine [cytosol] | several | - | SLC7A5 | 14770309, 14770310
MAR05466 | glycine [cytosol] + leucine [extracellular] <-> glycine [extracellular] + leucine [cytosol] | several | - | SLC7A5 | 14770309, 14770310
MAR05467 | glycine [cytosol] + proline [extracellular] <-> glycine [extracellular] + proline [cytosol] | several | - | SLC7A5 | 14770309, 14770310
MAR05469 | glycine [cytosol] + valine [extracellular] <-> glycine [extracellular] + valine [cytosol] | several | - | SLC7A5 | 14770309, 14770310
MAR05470 | glycine [cytosol] + threonine [extracellular] <-> glycine [extracellular] + threonine [cytosol] | several | - | SLC7A5 or SLC7A10 or SLC3A2 | 14770309, 14770310
MAR05471 | glycine [cytosol] + homoserine [extracellular] <-> glycine [extracellular] + homoserine [cytosol] | several | - | SLC7A5 | 14770309, 14770310
MAR05588 | glutamine [cytosol] + glycine [extracellular] + Na+ [extracellular] -> glutamine [extracellular] + glycine [cytosol] + Na+ [cytosol] | several | - | SLC7A6 or SLC7A5 | 14770309, 14770310
MAR05493 | glutamine [cytosol] + leucine [extracellular] <-> glutamine [extracellular] + leucine [cytosol] | several | - | SLC7A5 | 14770309, 14770310
MAR05494 | glutamine [cytosol] + proline [extracellular] <-> glutamine [extracellular] + proline [cytosol] | several | - | SLC7A5 | 14770309, 14770310
MAR05496 | glutamine [cytosol] + valine [extracellular] <-> glutamine [extracellular] + valine [cytosol] | several | - | SLC7A5 | 14770309, 14770310
MAR05497 | glutamine [cytosol] + threonine [extracellular] <-> glutamine [extracellular] + threonine [cytosol] | several | - | SLC7A5 or SLC7A10 or SLC3A2 | 14770309, 14770310
MAR05498 | glutamine [cytosol] + homoserine [extracellular] <-> glutamine [extracellular] + homoserine [cytosol] | several | - | SLC7A5 | 14770309, 14770310
MAR05499 | glutamine [cytosol] + isoleucine [extracellular] <-> glutamine [extracellular] + isoleucine [cytosol] | several | - | SLC7A5 | 14770309, 14770310
MAR05617 | glutamine [extracellular] + glycine [cytosol] + Na+ [extracellular] -> glutamine [cytosol] + glycine [extracellular] + Na+ [cytosol] | several | - | SLC7A6 or SLC7A5 | 14770309, 14770310
MAR05634 | glutamine [cytosol] + Na+ [extracellular] + serine [extracellular] -> glutamine [extracellular] + Na+ [cytosol] + serine [cytosol] | several | - | SLC7A6 or SLC1A5 | 14770309, 14770310
MAR05619 | glutamine [extracellular] + Na+ [extracellular] + serine [cytosol] -> glutamine [cytosol] + Na+ [cytosol] + serine [extracellular] | several | - | SLC7A6 or SLC1A5 | 14770309, 14770310
MAR05649 | glutamine [cytosol] + methionine [extracellular] + Na+ [extracellular] -> glutamine [extracellular] + methionine [cytosol] + Na+ [cytosol] | several | - | SLC7A6 or SLC7A5 | 14770309, 14770310
MAR05620 | glutamine [extracellular] + methionine [cytosol] + Na+ [extracellular] -> glutamine [cytosol] + methionine [extracellular] + Na+ [cytosol] | several | - | SLC7A6 or SLC7A5 | 14770309, 14770310
MAR05664 | glutamine [cytosol] + Na+ [extracellular] + tryptophan [extracellular] -> glutamine [extracellular] + Na+ [cytosol] + tryptophan [cytosol] | several | - | SLC7A6 or SLC7A5 | 14770309, 14770310
MAR05621 | glutamine [extracellular] + Na+ [extracellular] + tryptophan [cytosol] -> glutamine [cytosol] + Na+ [cytosol] + tryptophan [extracellular] | several | - | SLC7A6 or SLC7A5 | 14770309, 14770310
MAR05679 | glutamine [cytosol] + Na+ [extracellular] + phenylalanine [extracellular] -> glutamine [extracellular] + Na+ [cytosol] + phenylalanine [cytosol] | several | - | SLC7A6 | 14770309, 14770310
MAR05622 | glutamine [extracellular] + Na+ [extracellular] + phenylalanine [cytosol] -> glutamine [cytosol] + Na+ [cytosol] + phenylalanine [extracellular] | several | - | SLC7A6 or SLC7A5 | 14770309, 14770310
MAR05694 | glutamine [cytosol] + Na+ [extracellular] + tyrosine [extracellular] -> glutamine [extracellular] + Na+ [cytosol] + tyrosine [cytosol] | several | - | SLC7A6 | 14770309, 14770310
MAR05623 | glutamine [extracellular] + Na+ [extracellular] + tyrosine [cytosol] -> glutamine [cytosol] + Na+ [cytosol] + tyrosine [extracellular] | several | - | SLC7A6 or SLC7A5 | 14770309, 14770310
MAR05709 | cysteine [extracellular] + glutamine [cytosol] + Na+ [extracellular] -> cysteine [cytosol] + glutamine [extracellular] + Na+ [cytosol] | several | - | SLC7A6 or SLC1A5 or SLC1A4 | 14770309, 14770310 Closed in the default model.
MAR05553 | cysteine [cytosol] + valine [extracellular] <-> cysteine [extracellular] + valine [cytosol] | several | - | SLC7A5 | 14770309, 14770310
MAR05554 | cysteine [cytosol] + threonine [extracellular] <-> cysteine [extracellular] + threonine [cytosol] | several | - | SLC7A5 | 14770309, 14770310
MAR05555 | cysteine [cytosol] + homoserine [extracellular] <-> cysteine [extracellular] + homoserine [cytosol] | several | - | SLC7A5 | 14770309, 14770310
MAR05556 | cysteine [cytosol] + isoleucine [extracellular] <-> cysteine [extracellular] + isoleucine [cytosol] | several | - | SLC7A5 | 14770309, 14770310
MAR05707 | cysteine [extracellular] + glycine [cytosol] + Na+ [extracellular] -> cysteine [cytosol] + glycine [extracellular] + Na+ [cytosol] | several | - | SLC7A6 | 14770309, 14770310
MAR05594 | cysteine [cytosol] + glycine [extracellular] + Na+ [extracellular] -> cysteine [extracellular] + glycine [cytosol] + Na+ [cytosol] | several | - | SLC7A6 or SLC7A5 | 14770309, 14770310
MAR05710 | cysteine [extracellular] + Na+ [extracellular] + serine [cytosol] -> cysteine [cytosol] + Na+ [cytosol] + serine [extracellular] | several | - | SLC7A6 or SLC1A5 or SLC1A4 | 14770309, 14770310 Closed in the default model.
MAR05624 | cysteine [cytosol] + glutamine [extracellular] + Na+ [extracellular] -> cysteine [extracellular] + glutamine [cytosol] + Na+ [cytosol] | several | - | SLC7A6 or SLC1A5 | 14770309, 14770310
MAR05711 | cysteine [extracellular] + methionine [cytosol] + Na+ [extracellular] -> cysteine [cytosol] + methionine [extracellular] + Na+ [cytosol] | several | - | SLC7A6 | 14770309, 14770310
MAR05639 | cysteine [cytosol] + Na+ [extracellular] + serine [extracellular] -> cysteine [extracellular] + Na+ [cytosol] + serine [cytosol] | several | - | SLC7A6 or SLC1A5 or SLC1A4 | 14770309, 14770310 Closed in the default model.
MAR05712 | cysteine [extracellular] + Na+ [extracellular] + tryptophan [cytosol] -> cysteine [cytosol] + Na+ [cytosol] + tryptophan [extracellular] | several | - | SLC7A6 | 14770309, 14770310
MAR05654 | cysteine [cytosol] + methionine [extracellular] + Na+ [extracellular] -> cysteine [extracellular] + methionine [cytosol] + Na+ [cytosol] | several | - | SLC7A6 or SLC7A5 | 14770309, 14770310
MAR05713 | cysteine [extracellular] + Na+ [extracellular] + phenylalanine [cytosol] -> cysteine [cytosol] + Na+ [cytosol] + phenylalanine [extracellular] | several | - | SLC7A6 | 14770309, 14770310
MAR05669 | cysteine [cytosol] + Na+ [extracellular] + tryptophan [extracellular] -> cysteine [extracellular] + Na+ [cytosol] + tryptophan [cytosol] | several | - | SLC7A6 or SLC7A5 | 14770309, 14770310
MAR05714 | cysteine [extracellular] + Na+ [extracellular] + tyrosine [cytosol] -> cysteine [cytosol] + Na+ [cytosol] + tyrosine [extracellular] | several | - | SLC7A6 | 14770309, 14770310
MAR05684 | cysteine [cytosol] + Na+ [extracellular] + phenylalanine [extracellular] -> cysteine [extracellular] + Na+ [cytosol] + phenylalanine [cytosol] | several | - | SLC7A6 | 14770309, 14770310
MAR05715 | cysteine [extracellular] + leucine [cytosol] + Na+ [extracellular] -> cysteine [cytosol] + leucine [extracellular] + Na+ [cytosol] | several | - | SLC7A6 | 14770309, 14770310
MAR05699 | cysteine [cytosol] + Na+ [extracellular] + tyrosine [extracellular] -> cysteine [extracellular] + Na+ [cytosol] + tyrosine [cytosol] | several | - | SLC7A6 | 14770309, 14770310
MAR05716 | cysteine [extracellular] + Na+ [extracellular] + proline [cytosol] -> cysteine [cytosol] + Na+ [cytosol] + proline [extracellular] | several | - | SLC7A6 | 14770309, 14770310
MAR05730 | cysteine [cytosol] + leucine [extracellular] + Na+ [extracellular] -> cysteine [extracellular] + leucine [cytosol] + Na+ [cytosol] | several | - | SLC7A6 | 14770309, 14770310
MAR05718 | cysteine [extracellular] + Na+ [extracellular] + valine [cytosol] -> cysteine [cytosol] + Na+ [cytosol] + valine [extracellular] | several | - | SLC7A6 | 14770309, 14770310
MAR05745 | cysteine [cytosol] + Na+ [extracellular] + proline [extracellular] -> cysteine [extracellular] + Na+ [cytosol] + proline [cytosol] | several | - | SLC7A6 | 14770309, 14770310
MAR05719 | cysteine [extracellular] + Na+ [extracellular] + threonine [cytosol] -> cysteine [cytosol] + Na+ [cytosol] + threonine [extracellular] | several | - | SLC7A6 or SLC1A5 or SLC1A4 or SLC7A11 | 14770309, 14770310 Closed in the default model.
MAR05775 | cysteine [cytosol] + Na+ [extracellular] + valine [extracellular] -> cysteine [extracellular] + Na+ [cytosol] + valine [cytosol] | several | - | SLC7A6 | 14770309, 14770310
MAR05720 | cysteine [extracellular] + homoserine [cytosol] + Na+ [extracellular] -> cysteine [cytosol] + homoserine [extracellular] + Na+ [cytosol] | several | - | SLC7A6 | 14770309, 14770310
MAR05790 | cysteine [cytosol] + Na+ [extracellular] + threonine [extracellular] -> cysteine [extracellular] + Na+ [cytosol] + threonine [cytosol] | several | - | SLC7A6 or SLC1A5 or SLC1A4 | 14770309, 14770310 Closed in the default model.
MAR05721 | cysteine [extracellular] + isoleucine [cytosol] + Na+ [extracellular] -> cysteine [cytosol] + isoleucine [extracellular] + Na+ [cytosol] | several | - | SLC7A6 | 14770309, 14770310
MAR05805 | cysteine [cytosol] + homoserine [extracellular] + Na+ [extracellular] -> cysteine [extracellular] + homoserine [cytosol] + Na+ [cytosol] | several | - | SLC7A6 | 14770309, 14770310
MAR05867 | cysteine [extracellular] + lysine [cytosol] + Na+ [extracellular] -> cysteine [cytosol] + lysine [extracellular] + Na+ [cytosol] | several | - | SLC7A6 | 14770309, 14770310
MAR05820 | cysteine [cytosol] + isoleucine [extracellular] + Na+ [extracellular] -> cysteine [extracellular] + isoleucine [cytosol] + Na+ [cytosol] | several | - | SLC7A6 | 14770309, 14770310
MAR05869 | cysteine [extracellular] + Na+ [extracellular] + ornithine [cytosol] -> cysteine [cytosol] + Na+ [cytosol] + ornithine [extracellular] | several | - | SLC7A6 | 14770309, 14770310
MAR05915 | cysteine [cytosol] + lysine [extracellular] -> cysteine [extracellular] + lysine [cytosol] | several | - | SLC7A9 and SLC7A6 and SLC3A1 | 14770309, 14770310
MAR05870 | cysteine [extracellular] + histidine [cytosol] + Na+ [extracellular] -> cysteine [cytosol] + histidine [extracellular] + Na+ [cytosol] | several | - | SLC7A6 | 14770309, 14770310
MAR05947 | cysteine [cytosol] + ornithine [extracellular] -> cysteine [extracellular] + ornithine [cytosol] | several | - | SLC7A9 and SLC7A6 and SLC3A1 | 14770309, 14770310
MAR06377 | cysteine [extracellular] + Na+ [extracellular] -> cysteine [cytosol] + Na+ [cytosol] | several | - | SLC6A15 or SLC1A5 or SLC1A4 or SLC38A4 or SLC6A19 or SLC6A14 | 12845534, 10823827, 11452978, 15632147 Closed in the default model.
MAR05963 | cysteine [cytosol] + histidine [extracellular] -> cysteine [extracellular] + histidine [cytosol] | several | - | SLC7A9 and SLC7A6 and SLC3A1 | 14770309, 14770310
MAR09599 | chloride [extracellular] + cysteine [extracellular] + 2 Na+ [extracellular] -> chloride [cytosol] + cysteine [cytosol] + 2 Na+ [cytosol] | several | - | SLC6A9 or SLC6A14 | - Closed in the default model.
MAR05121 | cysteine [cytosol] -> cysteine [mitochondria] | several | - | - | 911815, 12930836, 16288981
Transport of L-Cysteine with Symport of Sodium And Antiport of Proton by Snat5 Transporter | cysteine [extracellular] + H+ [cytosol] + Na+ [extracellular] -> cysteine [cytosol] + H+ [extracellular] + Na+ [cytosol] | several | - | SLC38A5 | 12845534, 4652039, 18195088 Closed in the default model.
Cysteine Transport by B0At3 | chloride [extracellular] + cysteine [extracellular] + Na+ [extracellular] -> chloride [cytosol] + cysteine [cytosol] + Na+ [cytosol] | several | - | CLTRN and SLC6A18 | - Closed in the default model.
MAR05070 | histidine [cytosol] -> histidine [extracellular] | several | - | (SLC7A8 and SLC3A2) or SLC7A2 or SLC7A5 or SLC36A1 or SLC7A1 or SLC43A1 or SLC7A7 or SLC7A3 or SLC43A2 | 14770310, 11004451, 15465786, 16082501, 17466261, 7718542, 10049700, 10072483, 10391915, 10574970, 11311135, 11389679, 11557028, 11564694, 11742812, 11827462, 12117417, 12824232, 14574404, 7690540, 9751058, 9759917, 12883891, 16288981, 1904693, 4424190, 6432599, 9868191 Closed in the default model.
MAR05333 | histidine [extracellular] + Na+ [extracellular] -> histidine [cytosol] + Na+ [cytosol] | several | - | SLC38A2 or SLC38A4 or SLC6A14 | 10823827, 12845534 Closed in the default model.
MAR05580 | histidine [cytosol] + lysine [extracellular] <-> histidine [extracellular] + lysine [cytosol] | several | - | SLC7A6 or SLC7A5 | 14770309, 14770310
MAR05335 | H+ [cytosol] + histidine [extracellular] + 2 Na+ [extracellular] -> H+ [extracellular] + histidine [cytosol] + 2 Na+ [cytosol] | several | - | SLC38A3 | - Closed in the default model.
MAR05585 | histidine [cytosol] + ornithine [extracellular] <-> histidine [extracellular] + ornithine [cytosol] | several | - | SLC7A6 or SLC7A5 | 14770309, 14770310
MAR05955 | glycine [cytosol] + histidine [extracellular] -> glycine [extracellular] + histidine [cytosol] | several | - | SLC7A9 and SLC7A6 and SLC3A1 | 14770309, 14770310
MAR05589 | glycine [extracellular] + Na+ [extracellular] + serine [cytosol] -> glycine [cytosol] + Na+ [cytosol] + serine [extracellular] | several | - | SLC7A6 or SLC7A5 | 14770309, 14770310
MAR05632 | glycine [cytosol] + Na+ [extracellular] + serine [extracellular] -> glycine [extracellular] + Na+ [cytosol] + serine [cytosol] | several | - | SLC7A6 or SLC7A5 | 14770309, 14770310
MAR05590 | glycine [extracellular] + methionine [cytosol] + Na+ [extracellular] -> glycine [cytosol] + methionine [extracellular] + Na+ [cytosol] | several | - | SLC7A6 or SLC7A5 | 14770309, 14770310
MAR05647 | glycine [cytosol] + methionine [extracellular] + Na+ [extracellular] -> glycine [extracellular] + methionine [cytosol] + Na+ [cytosol] | several | - | SLC7A6 or SLC7A5 | 14770309, 14770310
MAR05591 | glycine [extracellular] + Na+ [extracellular] + tryptophan [cytosol] -> glycine [cytosol] + Na+ [cytosol] + tryptophan [extracellular] | several | - | SLC7A6 or SLC7A5 | 14770309, 14770310
MAR05662 | glycine [cytosol] + Na+ [extracellular] + tryptophan [extracellular] -> glycine [extracellular] + Na+ [cytosol] + tryptophan [cytosol] | several | - | SLC7A6 or SLC7A5 | 14770309, 14770310
MAR05592 | glycine [extracellular] + Na+ [extracellular] + phenylalanine [cytosol] -> glycine [cytosol] + Na+ [cytosol] + phenylalanine [extracellular] | several | - | SLC7A6 or SLC7A5 | 14770309, 14770310
MAR05677 | glycine [cytosol] + Na+ [extracellular] + phenylalanine [extracellular] -> glycine [extracellular] + Na+ [cytosol] + phenylalanine [cytosol] | several | - | SLC7A6 | 14770309, 14770310
MAR05593 | glycine [extracellular] + Na+ [extracellular] + tyrosine [cytosol] -> glycine [cytosol] + Na+ [cytosol] + tyrosine [extracellular] | several | - | SLC7A6 or SLC7A5 | 14770309, 14770310
MAR05692 | glycine [cytosol] + Na+ [extracellular] + tyrosine [extracellular] -> glycine [extracellular] + Na+ [cytosol] + tyrosine [cytosol] | several | - | SLC7A6 | 14770309, 14770310
MAR05595 | glycine [extracellular] + leucine [cytosol] + Na+ [extracellular] -> glycine [cytosol] + leucine [extracellular] + Na+ [cytosol] | several | - | SLC7A6 or SLC7A5 | 14770309, 14770310
MAR05722 | glycine [cytosol] + leucine [extracellular] + Na+ [extracellular] -> glycine [extracellular] + leucine [cytosol] + Na+ [cytosol] | several | - | SLC7A6 | 14770309, 14770310
MAR05596 | glycine [extracellular] + Na+ [extracellular] + proline [cytosol] -> glycine [cytosol] + Na+ [cytosol] + proline [extracellular] | several | - | SLC7A6 or SLC7A5 | 14770309, 14770310
MAR05737 | glycine [cytosol] + Na+ [extracellular] + proline [extracellular] -> glycine [extracellular] + Na+ [cytosol] + proline [cytosol] | several | - | SLC7A6 | 14770309, 14770310
MAR05598 | glycine [extracellular] + Na+ [extracellular] + valine [cytosol] -> glycine [cytosol] + Na+ [cytosol] + valine [extracellular] | several | - | SLC7A6 or SLC7A5 | 14770309, 14770310
MAR05767 | glycine [cytosol] + Na+ [extracellular] + valine [extracellular] -> glycine [extracellular] + Na+ [cytosol] + valine [cytosol] | several | - | SLC7A6 | 14770309, 14770310
MAR05599 | glycine [extracellular] + Na+ [extracellular] + threonine [cytosol] -> glycine [cytosol] + Na+ [cytosol] + threonine [extracellular] | several | - | SLC7A6 or SLC7A5 | 14770309, 14770310
MAR05782 | glycine [cytosol] + Na+ [extracellular] + threonine [extracellular] -> glycine [extracellular] + Na+ [cytosol] + threonine [cytosol] | several | - | SLC7A6 | 14770309, 14770310
MAR05600 | glycine [extracellular] + homoserine [cytosol] + Na+ [extracellular] -> glycine [cytosol] + homoserine [extracellular] + Na+ [cytosol] | several | - | SLC7A6 or SLC7A5 | 14770309, 14770310
MAR05797 | glycine [cytosol] + homoserine [extracellular] + Na+ [extracellular] -> glycine [extracellular] + homoserine [cytosol] + Na+ [cytosol] | several | - | SLC7A6 | 14770309, 14770310
MAR05601 | glycine [extracellular] + isoleucine [cytosol] + Na+ [extracellular] -> glycine [cytosol] + isoleucine [extracellular] + Na+ [cytosol] | several | - | SLC7A6 or SLC7A5 | 14770309, 14770310
MAR05812 | glycine [cytosol] + isoleucine [extracellular] + Na+ [extracellular] -> glycine [extracellular] + isoleucine [cytosol] + Na+ [cytosol] | several | - | SLC7A6 | 14770309, 14770310
MAR05827 | glycine [extracellular] + lysine [cytosol] + Na+ [extracellular] -> glycine [cytosol] + lysine [extracellular] + Na+ [cytosol] | several | - | SLC7A6 | 14770309, 14770310
MAR05907 | glycine [cytosol] + lysine [extracellular] -> glycine [extracellular] + lysine [cytosol] | several | - | SLC7A9 and SLC7A6 and SLC3A1 | 14770309, 14770310
MAR05829 | glycine [extracellular] + Na+ [extracellular] + ornithine [cytosol] -> glycine [cytosol] + Na+ [cytosol] + ornithine [extracellular] | several | - | SLC7A6 | 14770309, 14770310
MAR05939 | glycine [cytosol] + ornithine [extracellular] -> glycine [extracellular] + ornithine [cytosol] | several | - | SLC7A9 and SLC7A6 and SLC3A1 | 14770309, 14770310
MAR05830 | glycine [extracellular] + histidine [cytosol] + Na+ [extracellular] -> glycine [cytosol] + histidine [extracellular] + Na+ [cytosol] | several | - | SLC7A6 | 14770309, 14770310
MAR07644 | D-alanine [cytosol] + glycine [extracellular] <-> D-alanine [extracellular] + glycine [cytosol] | several | - | SLC7A10 and SLC3A2 | -
MAR07645 | D-alanine [extracellular] + H+ [extracellular] -> D-alanine [cytosol] + H+ [cytosol] | several | - | SLC36A1 | - Closed in the default model.
MAR07643 | D-alanine [cytosol] + glutamine [extracellular] -> D-alanine [extracellular] + glutamine [cytosol] | several | - | SLC7A10 and SLC3A2 | - Closed in the default model.
MAR09190 | D-alanine [extracellular] -> D-alanine [cytosol] | several | - | SLC7A10 and SLC3A2 | - Closed in the default model.
MAR07646 | D-alanine [cytosol] -> D-alanine [peroxisome] | several | - | SLC36A1 | - Closed in the default model.
MAR05724 | glutamine [cytosol] + leucine [extracellular] + Na+ [extracellular] -> glutamine [extracellular] + leucine [cytosol] + Na+ [cytosol] | several | - | SLC7A6 | 14770309, 14770310
MAR05625 | glutamine [extracellular] + leucine [cytosol] + Na+ [extracellular] -> glutamine [cytosol] + leucine [extracellular] + Na+ [cytosol] | several | - | SLC7A6 or SLC7A5 | 14770309, 14770310
MAR05739 | glutamine [cytosol] + Na+ [extracellular] + proline [extracellular] -> glutamine [extracellular] + Na+ [cytosol] + proline [cytosol] | several | - | SLC7A6 | 14770309, 14770310
MAR05626 | glutamine [extracellular] + Na+ [extracellular] + proline [cytosol] -> glutamine [cytosol] + Na+ [cytosol] + proline [extracellular] | several | - | SLC7A6 or SLC7A5 | 14770309, 14770310
MAR05769 | glutamine [cytosol] + Na+ [extracellular] + valine [extracellular] -> glutamine [extracellular] + Na+ [cytosol] + valine [cytosol] | several | - | SLC7A6 | 14770309, 14770310
MAR05628 | glutamine [extracellular] + Na+ [extracellular] + valine [cytosol] -> glutamine [cytosol] + Na+ [cytosol] + valine [extracellular] | several | - | SLC7A6 or SLC7A5 | 14770309, 14770310
MAR05784 | glutamine [cytosol] + Na+ [extracellular] + threonine [extracellular] -> glutamine [extracellular] + Na+ [cytosol] + threonine [cytosol] | several | - | SLC7A6 or SLC1A5 | 14770309, 14770310
MAR05629 | glutamine [extracellular] + Na+ [extracellular] + threonine [cytosol] -> glutamine [cytosol] + Na+ [cytosol] + threonine [extracellular] | several | - | SLC7A6 or SLC1A5 | 14770309, 14770310
MAR05799 | glutamine [cytosol] + homoserine [extracellular] + Na+ [extracellular] -> glutamine [extracellular] + homoserine [cytosol] + Na+ [cytosol] | several | - | SLC7A6 | 14770309, 14770310
MAR05630 | glutamine [extracellular] + homoserine [cytosol] + Na+ [extracellular] -> glutamine [cytosol] + homoserine [extracellular] + Na+ [cytosol] | several | - | SLC7A6 or SLC7A5 | 14770309, 14770310
MAR05814 | glutamine [cytosol] + isoleucine [extracellular] + Na+ [extracellular] -> glutamine [extracellular] + isoleucine [cytosol] + Na+ [cytosol] | several | - | SLC7A6 | 14770309, 14770310
MAR05631 | glutamine [extracellular] + isoleucine [cytosol] + Na+ [extracellular] -> glutamine [cytosol] + isoleucine [extracellular] + Na+ [cytosol] | several | - | SLC7A6 or SLC7A5 | 14770309, 14770310
MAR05909 | glutamine [cytosol] + lysine [extracellular] -> glutamine [extracellular] + lysine [cytosol] | several | - | SLC7A9 and SLC7A6 and SLC3A1 | 14770309, 14770310
MAR05837 | glutamine [extracellular] + lysine [cytosol] + Na+ [extracellular] -> glutamine [cytosol] + lysine [extracellular] + Na+ [cytosol] | several | - | SLC7A6 | 14770309, 14770310
MAR05941 | glutamine [cytosol] + ornithine [extracellular] -> glutamine [extracellular] + ornithine [cytosol] | several | - | SLC7A9 and SLC7A6 and SLC3A1 | 14770309, 14770310
MAR05839 | glutamine [extracellular] + Na+ [extracellular] + ornithine [cytosol] -> glutamine [cytosol] + Na+ [cytosol] + ornithine [extracellular] | several | - | SLC7A6 | 14770309, 14770310
MAR05957 | glutamine [cytosol] + histidine [extracellular] -> glutamine [extracellular] + histidine [cytosol] | several | - | SLC7A9 and SLC7A6 and SLC3A1 | 14770309, 14770310
MAR05840 | glutamine [extracellular] + histidine [cytosol] + Na+ [extracellular] -> glutamine [cytosol] + histidine [extracellular] + Na+ [cytosol] | several | - | SLC7A6 | 14770309, 14770310
MAR05101 | glutamine [cytosol] + H+ [inner mitochondria] -> glutamine [mitochondria] + H+ [mitochondria] | several | - | - | 11004451, 2015813 Closed in the default model.
MAR05102 | glutamine [mitochondria] + H+ [inner mitochondria] -> glutamine [cytosol] + H+ [mitochondria] | several | - | - | - Closed in the default model.
L-Glutamine Transport via Electroneutral Transporter | glutamine [cytosol] -> glutamine [mitochondria] | several | - | - | -
MAR05958 | histidine [extracellular] + serine [cytosol] -> histidine [cytosol] + serine [extracellular] | several | - | SLC7A9 and SLC7A6 and SLC3A1 | 14770309, 14770310
MAR05845 | histidine [cytosol] + Na+ [extracellular] + serine [extracellular] -> histidine [extracellular] + Na+ [cytosol] + serine [cytosol] | several | - | SLC7A6 | 14770309, 14770310
MAR05959 | histidine [extracellular] + methionine [cytosol] -> histidine [cytosol] + methionine [extracellular] | several | - | SLC7A9 and SLC7A6 and SLC3A1 | 14770309, 14770310
MAR05850 | histidine [cytosol] + methionine [extracellular] + Na+ [extracellular] -> histidine [extracellular] + methionine [cytosol] + Na+ [cytosol] | several | - | SLC7A6 | 14770309, 14770310
MAR05960 | histidine [extracellular] + tryptophan [cytosol] -> histidine [cytosol] + tryptophan [extracellular] | several | - | SLC7A9 and SLC7A6 and SLC3A1 | 14770309, 14770310
MAR05855 | histidine [cytosol] + Na+ [extracellular] + tryptophan [extracellular] -> histidine [extracellular] + Na+ [cytosol] + tryptophan [cytosol] | several | - | SLC7A6 | 14770309, 14770310
MAR05961 | histidine [extracellular] + phenylalanine [cytosol] -> histidine [cytosol] + phenylalanine [extracellular] | several | - | SLC7A9 and SLC7A6 and SLC3A1 | 14770309, 14770310
MAR05860 | histidine [cytosol] + Na+ [extracellular] + phenylalanine [extracellular] -> histidine [extracellular] + Na+ [cytosol] + phenylalanine [cytosol] | several | - | SLC7A6 | 14770309, 14770310
MAR05962 | histidine [extracellular] + tyrosine [cytosol] -> histidine [cytosol] + tyrosine [extracellular] | several | - | SLC7A9 and SLC7A6 and SLC3A1 | 14770309, 14770310
MAR05865 | histidine [cytosol] + Na+ [extracellular] + tyrosine [extracellular] -> histidine [extracellular] + Na+ [cytosol] + tyrosine [cytosol] | several | - | SLC7A6 | 14770309, 14770310
MAR05964 | histidine [extracellular] + leucine [cytosol] -> histidine [cytosol] + leucine [extracellular] | several | - | SLC7A9 and SLC7A6 and SLC3A1 | 14770309, 14770310
MAR05875 | histidine [cytosol] + leucine [extracellular] + Na+ [extracellular] -> histidine [extracellular] + leucine [cytosol] + Na+ [cytosol] | several | - | SLC7A6 | 14770309, 14770310
MAR05965 | histidine [extracellular] + proline [cytosol] -> histidine [cytosol] + proline [extracellular] | several | - | SLC7A9 and SLC7A6 and SLC3A1 | 14770309, 14770310
MAR05880 | histidine [cytosol] + Na+ [extracellular] + proline [extracellular] -> histidine [extracellular] + Na+ [cytosol] + proline [cytosol] | several | - | SLC7A6 | 14770309, 14770310
MAR05967 | histidine [extracellular] + valine [cytosol] -> histidine [cytosol] + valine [extracellular] | several | - | SLC7A9 and SLC7A6 and SLC3A1 | 14770309, 14770310
MAR05890 | histidine [cytosol] + Na+ [extracellular] + valine [extracellular] -> histidine [extracellular] + Na+ [cytosol] + valine [cytosol] | several | - | SLC7A6 | 14770309, 14770310
MAR05968 | histidine [extracellular] + threonine [cytosol] -> histidine [cytosol] + threonine [extracellular] | several | - | SLC7A9 and SLC7A6 and SLC3A1 | 14770309, 14770310
MAR05895 | histidine [cytosol] + Na+ [extracellular] + threonine [extracellular] -> histidine [extracellular] + Na+ [cytosol] + threonine [cytosol] | several | - | SLC7A6 | 14770309, 14770310
MAR05969 | histidine [extracellular] + homoserine [cytosol] -> histidine [cytosol] + homoserine [extracellular] | several | - | SLC7A9 and SLC7A6 and SLC3A1 | 14770309, 14770310
MAR05900 | histidine [cytosol] + homoserine [extracellular] + Na+ [extracellular] -> histidine [extracellular] + homoserine [cytosol] + Na+ [cytosol] | several | - | SLC7A6 | 14770309, 14770310
MAR05970 | histidine [extracellular] + isoleucine [cytosol] -> histidine [cytosol] + isoleucine [extracellular] | several | - | SLC7A9 and SLC7A6 and SLC3A1 | 14770309, 14770310
MAR05905 | histidine [cytosol] + isoleucine [extracellular] + Na+ [extracellular] -> histidine [extracellular] + isoleucine [cytosol] + Na+ [cytosol] | several | - | SLC7A6 | 14770309, 14770310
MAR06384 | H+ [cytosol] + histidine [extracellular] + Na+ [extracellular] -> H+ [extracellular] + histidine [cytosol] + Na+ [cytosol] | several | - | SLC38A5 or SLC38A2 or SLC6A14 | 12845534 Closed in the default model.
MAR06303 | H+ [cytosol] + histidine [cytosol] + lysine [mitochondria] -> H+ [mitochondria] + histidine [mitochondria] + lysine [cytosol] | several | - | SLC25A2 | 14598172 Closed in the default model.
MAR06304 | histidine [mitochondria] + lysine [cytosol] + H+ [inner mitochondria] -> H+ [mitochondria] + histidine [cytosol] + lysine [mitochondria] | several | - | SLC25A2 | 14598172 Closed in the default model.
MAR06313 | H+ [cytosol] + histidine [cytosol] + ornithine [mitochondria] -> H+ [mitochondria] + histidine [mitochondria] + ornithine [cytosol] | several | - | SLC25A15 or SLC25A2 | 14598172 Closed in the default model.
MAR06314 | histidine [mitochondria] + ornithine [cytosol] + H+ [inner mitochondria] -> H+ [mitochondria] + histidine [cytosol] + ornithine [mitochondria] | several | - | SLC25A15 or SLC25A2 | 14598172 Closed in the default model.
MAR06316 | citrulline [mitochondria] + histidine [cytosol] + H+ [inner mitochondria] -> citrulline [cytosol] + H+ [mitochondria] + histidine [mitochondria] | several | - | SLC25A2 | 14598172 Closed in the default model.
MAR06305 | citrulline [cytosol] + H+ [cytosol] + lysine [mitochondria] -> citrulline [mitochondria] + H+ [mitochondria] + lysine [cytosol] | several | - | SLC25A2 | 14598172 Closed in the default model.
MAR06306 | citrulline [mitochondria] + lysine [cytosol] + H+ [inner mitochondria] -> citrulline [cytosol] + H+ [mitochondria] + lysine [mitochondria] | several | - | SLC25A2 | 14598172 Closed in the default model.
MAR06315 | citrulline [cytosol] + histidine [mitochondria] + H+ [inner mitochondria] -> citrulline [mitochondria] + H+ [mitochondria] + histidine [cytosol] | several | - | SLC25A2 | 14598172 Closed in the default model.
MAR06317 | citrulline [mitochondria] + ornithine [cytosol] + H+ [inner mitochondria] -> citrulline [cytosol] + H+ [mitochondria] + ornithine [mitochondria] | several | - | SLC25A15 or SLC25A2 | 14598172 Closed in the default model.
MAR06318 | citrulline [cytosol] + H+ [cytosol] + ornithine [mitochondria] -> citrulline [mitochondria] + H+ [mitochondria] + ornithine [cytosol] | several | - | SLC25A15 or SLC25A2 | 14598172 Closed in the default model.
MAR06327 | citrulline [mitochondria] + H+ [inner mitochondria] -> citrulline [cytosol] + H+ [mitochondria] | several | - | SLC25A15 or SLC25A2 | 14598172, 8132483 Closed in the default model.
Amino Acid-Polyamine-Organocation (Apc) Tcdb:2.A.3.8.15 | citrulline [cytosol] + ornithine [extracellular] -> citrulline [extracellular] + ornithine [cytosol] | several | - | SLC7A9 | 14770309, 14770310 Closed in the default model.
MAR05579 | lysine [cytosol] + ornithine [extracellular] <-> lysine [extracellular] + ornithine [cytosol] | several | - | SLC7A6 or SLC7A5 | 14770309, 14770310
MAR05071 | lysine [extracellular] -> lysine [cytosol] | several | - | SLC7A2 or SLC38A4 or SLC7A1 or SLC7A3 | 17466261, 7718542, 10049700, 10072483, 10391915, 10574970, 11004451, 11311135, 11389679, 11557028, 11564694, 11742812, 11827462, 12117417, 12824232, 14574404, 14770310, 7690540, 9751058, 9759917, 12883891, 16288981, 1904693, 4424190, 6432599, 9868191, 15465786, 16082501 Closed in the default model.
MAR05842 | lysine [cytosol] + Na+ [extracellular] + serine [extracellular] -> lysine [extracellular] + Na+ [cytosol] + serine [cytosol] | several | - | SLC7A6 or SLC3A1 or SLC7A7 | 14770309, 14770310 Closed in the default model.
MAR05910 | lysine [extracellular] + serine [cytosol] -> lysine [cytosol] + serine [extracellular] | several | - | SLC7A9 and SLC7A6 and SLC3A1 | 14770309, 14770310
MAR05847 | lysine [cytosol] + methionine [extracellular] + Na+ [extracellular] -> lysine [extracellular] + methionine [cytosol] + Na+ [cytosol] | several | - | SLC7A6 | 14770309, 14770310
MAR05911 | lysine [extracellular] + methionine [cytosol] -> lysine [cytosol] + methionine [extracellular] | several | - | SLC7A9 and SLC7A6 and SLC3A1 | 14770309, 14770310
MAR05852 | lysine [cytosol] + Na+ [extracellular] + tryptophan [extracellular] -> lysine [extracellular] + Na+ [cytosol] + tryptophan [cytosol] | several | - | SLC7A6 | 14770309, 14770310
MAR05912 | lysine [extracellular] + tryptophan [cytosol] -> lysine [cytosol] + tryptophan [extracellular] | several | - | SLC7A9 and SLC7A6 and SLC3A1 | 14770309, 14770310
MAR05857 | lysine [cytosol] + Na+ [extracellular] + phenylalanine [extracellular] -> lysine [extracellular] + Na+ [cytosol] + phenylalanine [cytosol] | several | - | SLC7A6 | 14770309, 14770310
MAR05913 | lysine [extracellular] + phenylalanine [cytosol] -> lysine [cytosol] + phenylalanine [extracellular] | several | - | SLC7A9 and SLC7A6 and SLC3A1 | 14770309, 14770310
MAR05862 | lysine [cytosol] + Na+ [extracellular] + tyrosine [extracellular] -> lysine [extracellular] + Na+ [cytosol] + tyrosine [cytosol] | several | - | SLC7A6 | 14770309, 14770310
MAR05914 | lysine [extracellular] + tyrosine [cytosol] -> lysine [cytosol] + tyrosine [extracellular] | several | - | SLC7A9 and SLC7A6 and SLC3A1 | 14770309, 14770310
MAR05872 | leucine [extracellular] + lysine [cytosol] + Na+ [extracellular] -> leucine [cytosol] + lysine [extracellular] + Na+ [cytosol] | several | - | SLC7A6 | 14770309, 14770310
MAR05085 | leucine [cytosol] -> leucine [extracellular] | several | - | (SLC7A8 and SLC3A2) or SLC7A2 or SLC7A5 or SLC36A1 or SLC7A1 or SLC43A1 or SLC7A7 or SLC7A3 or SLC43A2 | 12930836, 16288981, 911815, 10049700, 10574970, 11389679, 11557028, 11564694, 12824232, 14574404 Closed in the default model.
MAR05315 | leucine [extracellular] + Na+ [extracellular] -> leucine [cytosol] + Na+ [cytosol] | several | - | SLC7A2 or SLC6A15 or SLC38A1 or SLC38A2 or SLC38A4 or SLC7A1 or SLC7A3 or SLC3A2 or SLC6A19 or SLC6A14 | 12930836, 17322374 Closed in the default model.
MAR05505 | leucine [cytosol] + serine [extracellular] <-> leucine [extracellular] + serine [cytosol] | several | - | SLC7A5 | 14770309, 14770310
MAR05516 | leucine [cytosol] + methionine [extracellular] <-> leucine [extracellular] + methionine [cytosol] | several | - | SLC7A5 and SLC3A2 | 14770309, 14770310
MAR05526 | leucine [cytosol] + tryptophan [extracellular] <-> leucine [extracellular] + tryptophan [cytosol] | several | - | SLC7A5 | 14770309, 14770310
MAR05543 | leucine [cytosol] + tyrosine [extracellular] <-> leucine [extracellular] + tyrosine [cytosol] | several | - | SLC7A5 | 14770309, 14770310
MAR05557 | leucine [cytosol] + proline [extracellular] <-> leucine [extracellular] + proline [cytosol] | several | - | SLC7A5 | 14770309, 14770310
MAR05559 | leucine [cytosol] + valine [extracellular] <-> leucine [extracellular] + valine [cytosol] | several | - | SLC7A5 | 14770309, 14770310
MAR05560 | leucine [cytosol] + threonine [extracellular] <-> leucine [extracellular] + threonine [cytosol] | several | - | SLC7A5 | 14770309, 14770310
MAR05561 | homoserine [cytosol] + leucine [extracellular] <-> homoserine [extracellular] + leucine [cytosol] | several | - | SLC7A5 | 14770309, 14770310
MAR05441 | homoserine [cytosol] <-> homoserine [extracellular] | several | - | SLC43A1 | 12930836, 16288981, 911815, 10049700, 10574970, 11389679, 11557028, 11564694, 12824232, 14574404
MAR05510 | homoserine [cytosol] + serine [extracellular] <-> homoserine [extracellular] + serine [cytosol] | several | - | SLC7A5 | 14770309, 14770310
MAR05521 | homoserine [cytosol] + methionine [extracellular] <-> homoserine [extracellular] + methionine [cytosol] | several | - | SLC7A5 | 14770309, 14770310
MAR05548 | homoserine [cytosol] + tyrosine [extracellular] <-> homoserine [extracellular] + tyrosine [cytosol] | several | - | SLC7A5 | 14770309, 14770310
MAR05566 | homoserine [cytosol] + proline [extracellular] <-> homoserine [extracellular] + proline [cytosol] | several | - | SLC7A5 | 14770309, 14770310
MAR05573 | homoserine [cytosol] + valine [extracellular] <-> homoserine [extracellular] + valine [cytosol] | several | - | SLC7A5 | 14770309, 14770310
MAR05575 | homoserine [cytosol] + threonine [extracellular] <-> homoserine [extracellular] + threonine [cytosol] | several | - | SLC7A5 | 14770309, 14770310
MAR05577 | homoserine [cytosol] + isoleucine [extracellular] <-> homoserine [extracellular] + isoleucine [cytosol] | several | - | SLC7A5 | 14770309, 14770310
MAR05800 | homoserine [extracellular] + Na+ [extracellular] + serine [cytosol] -> homoserine [cytosol] + Na+ [cytosol] + serine [extracellular] | several | - | SLC7A6 | 14770309, 14770310
MAR05531 | homoserine [cytosol] + tryptophan [extracellular] -> homoserine [extracellular] + tryptophan [cytosol] | several | - | SLC7A5 or ABCA1 | 14770309, 14770310 Closed in the default model.
MAR05801 | homoserine [extracellular] + methionine [cytosol] + Na+ [extracellular] -> homoserine [cytosol] + methionine [extracellular] + Na+ [cytosol] | several | - | SLC7A6 | 14770309, 14770310